Pathway: Glycerophospholipid metabolism - Microbacterium sp. Nx66
KEGG pathway minx00564
Organism: Microbacterium sp. Nx66 (Prokaryotes > Bacteria > Actinomycetota > Microbacterium)
Genes are placed on KEGG's reference pathway by orthology. The organism may not use every step.
Only part of this genome's gene assignments is listed here.
Class: Metabolism > Lipid metabolism

## Reactions
  1,2-Diacyl-sn-glycerol => Phosphatidate. ATP + 1,2-Diacyl-sn-glycerol <=> ADP + Phosphatidate (R02240, EC 2.7.1.107). Catalysed by diacylglycerol kinase (ATP): dagK (MICNX66_1811).
  sn-Glycero-3-phosphocholine => sn-Glycerol 3-phosphate + Choline. sn-Glycero-3-phosphocholine + H2O <=> Choline + sn-Glycerol 3-phosphate (R01030, EC 3.1.4.46). Catalysed by glycerophosphoryl diester phosphodiesterase: MICNX66_0914, MICNX66_1684.
  sn-Glycerol 3-phosphate <=> Glycerone phosphate. sn-Glycerol 3-phosphate + NAD+ <=> Glycerone phosphate + NADH + H+ (R00842, EC 1.1.1.94). Catalysed by glycerol-3-phosphate dehydrogenase (NAD(P)+): gpsA (MICNX66_1544).
  sn-Glycerol 3-phosphate <=> Glycerone phosphate. sn-Glycerol 3-phosphate + NADP+ <=> Glycerone phosphate + NADPH + H+ (R00844, EC 1.1.1.94). Catalysed by glycerol-3-phosphate dehydrogenase (NAD(P)+): gpsA.
  sn-Glycero-3-phosphoethanolamine => Ethanolamine + sn-Glycerol 3-phosphate. sn-Glycero-3-phosphoethanolamine + H2O <=> Ethanolamine + sn-Glycerol 3-phosphate (R01470, EC 3.1.4.46). Catalysed by glycerophosphoryl diester phosphodiesterase: MICNX66_0914, MICNX66_1684.
  CDP-diacylglycerol => Phosphatidylglycerophosphate. CDP-diacylglycerol + sn-Glycerol 3-phosphate <=> CMP + Phosphatidylglycerophosphate (R01801, EC 2.7.8.5). Catalysed by CDP-diacylglycerol---glycerol-3-phosphate 3-phosphatidyltransferase: pgsA (MICNX66_1460).
